# Biosynthesis of nucleotide sugars - Apteryx rowi (Okarito brown kiwi)
KEGG pathway arow01250
Organism: Apteryx rowi (Okarito brown kiwi) (Eukaryotes > Animals > Birds > Palaeognathae)
The steps and any description are KEGG's general ones. This genome's genes are matched to them by orthology.
Class: Pathway map

CMP-Neu5Ac/Neu5Gc biosynthesis, animals, UDP-GlcNAc => CMP-Neu5Ac => CMP-Neu5Gc (module M00955, complete in this genome)
(1) UDP-N-acetyl-alpha-D-glucosamine => N-Acetyl-D-mannosamine. UDP-N-acetyl-alpha-D-glucosamine + H2O <=> N-Acetyl-D-mannosamine + UDP (R00414, EC 3.2.1.183). Catalysed by bifunctional UDP-N-acetylglucosamine 2-epimerase / N-acetylmannosamine kinase: GNE (112968982).
(2) N-Acetyl-D-mannosamine => N-Acetyl-D-mannosamine 6-phosphate. ATP + N-Acetyl-D-mannosamine <=> ADP + N-Acetyl-D-mannosamine 6-phosphate (R02705, EC 2.7.1.60). Catalysed by bifunctional UDP-N-acetylglucosamine 2-epimerase / N-acetylmannosamine kinase: GNE.
(3) N-Acetyl-D-mannosamine 6-phosphate => N-Acetylneuraminate 9-phosphate. N-Acetylneuraminate 9-phosphate + Orthophosphate <=> N-Acetyl-D-mannosamine 6-phosphate + Phosphoenolpyruvate + H2O (R04435, EC 2.5.1.56, 2.5.1.57). Catalysed by sialic acid synthase: NANS (112968978).
(4) N-Acetylneuraminate 9-phosphate => N-Acetylneuraminate. N-Acetylneuraminate 9-phosphate + H2O <=> N-Acetylneuraminate + Orthophosphate (R01805, EC 3.1.3.29). Catalysed by N-acylneuraminate-9-phosphatase: NANP (112973406).
(5) N-Acetylneuraminate <=> CMP-N-acetylneuraminate. CTP + N-Acetylneuraminate <=> Diphosphate + CMP-N-acetylneuraminate (R01117, EC 2.7.7.43). Catalysed by N-acylneuraminate/3-deoxy-D-glycero-D-galacto-nononate cytidylyltransferase: CMAS (112966587).
(6) CMP-N-acetylneuraminate <=> CMP-N-glycoloylneuraminate. Reaction R01115. No gene is listed for this step.

UDP-GlcNAc biosynthesis, eukaryotes, Fru-6P => UDP-GlcNAc (module M00892, complete in this genome)
(1) D-Fructose 6-phosphate => D-Glucosamine 6-phosphate. L-Glutamine + D-Fructose 6-phosphate <=> L-Glutamate + D-Glucosamine 6-phosphate (R00768, EC 2.6.1.16). Catalysed by glutamine---fructose-6-phosphate transaminase (isomerizing): GFPT2 (112964807), GFPT1 (112973651).
(2) D-Glucosamine 6-phosphate => N-Acetyl-D-glucosamine 6-phosphate. Acetyl-CoA + D-Glucosamine 6-phosphate <=> CoA + N-Acetyl-D-glucosamine 6-phosphate (R02058, EC 2.3.1.4). Catalysed by glucosamine-phosphate N-acetyltransferase: GNPNAT1 (112961253).
(3) N-Acetyl-D-glucosamine 6-phosphate <=> N-Acetyl-alpha-D-glucosamine 1-phosphate (R08193, EC 5.4.2.3). Catalysed by phosphoacetylglucosamine mutase: PGM3 (112972959).
(4) N-Acetyl-alpha-D-glucosamine 1-phosphate => UDP-N-acetyl-alpha-D-glucosamine. UTP + N-Acetyl-alpha-D-glucosamine 1-phosphate <=> Diphosphate + UDP-N-acetyl-alpha-D-glucosamine (R00416, EC 2.7.7.23). Catalysed by UDP-N-acetylglucosamine/UDP-N-acetylgalactosamine diphosphorylase: UAP1L1 (112969741), UAP1 (112977123).

UDP-Glc biosynthesis, Glc => UDP-Glc (module M00549, complete in this genome)
(1) alpha-D-Glucose => alpha-D-Glucose 6-phosphate. ATP + alpha-D-Glucose <=> ADP + alpha-D-Glucose 6-phosphate (R01786, EC 2.7.1.1, 2.7.1.2). Catalysed by hexokinase: HK1 (112960537), 112960539, HK3 (112964875), 112973663; glucokinase: GCK (112971124).
(2) alpha-D-Glucose 6-phosphate => D-Glucose 1-phosphate. D-Glucose 1-phosphate <=> alpha-D-Glucose 6-phosphate (R00959, EC 5.4.2.2). Catalysed by phosphoglucomutase: PGM1 (112970313); phosphoglucomutase / phosphopentomutase: PGM2 (112976856).
(3) D-Glucose 1-phosphate => UDP-glucose. UTP + D-Glucose 1-phosphate <=> Diphosphate + UDP-glucose (R00289, EC 2.7.7.9). Catalysed by UTP--glucose-1-phosphate uridylyltransferase: UGP2 (112973146).

GDP-Man biosynthesis, Man => GDP-Man (module M01015, complete in this genome)
(1) D-Mannose => D-Mannose 6-phosphate. ATP + D-Mannose <=> ADP + D-Mannose 6-phosphate (R01326, EC 2.7.1.1). Catalysed by hexokinase: HK1, 112960539, HK3, 112973663.
(2) D-Mannose 6-phosphate <=> D-Mannose 1-phosphate (R01818, EC 5.4.2.8). Catalysed by phosphomannomutase: PMM2 (112967480), PMM1 (112967720).
(3) D-Mannose 1-phosphate => GDP-mannose. GTP + D-Mannose 1-phosphate <=> Diphosphate + GDP-mannose (R00885, EC 2.7.7.13). Catalysed by mannose-1-phosphate guanylyltransferase: GMPPB (112960596), GMPPA (112972052).

UDP-Gal biosynthesis, Gal => UDP-Gal (module M00554, complete in this genome)
(1) alpha-D-Galactose => alpha-D-Galactose 1-phosphate. ATP + alpha-D-Galactose <=> ADP + alpha-D-Galactose 1-phosphate (R01092, EC 2.7.1.6). Catalysed by galactokinase: GALK1 (112977794).
(2) alpha-D-Galactose 1-phosphate => UDP-alpha-D-galactose. UDP-glucose + alpha-D-Galactose 1-phosphate <=> D-Glucose 1-phosphate + UDP-alpha-D-galactose (R00955, EC 2.7.7.12). Catalysed by UDPglucose--hexose-1-phosphate uridylyltransferase: GALT (112977968).

GDP-L-Fuc biosynthesis, GDP-Man => GDP-L-Fuc (module M01016, complete in this genome)
(1) GDP-mannose => GDP-4-dehydro-6-deoxy-D-mannose. GDP-mannose <=> GDP-4-dehydro-6-deoxy-D-mannose + H2O (R00888, EC 4.2.1.47). Catalysed by GDPmannose 4,6-dehydratase: GMDS (112967970).
(2) GDP-4-dehydro-6-deoxy-D-mannose => GDP-L-fucose. GDP-L-fucose + NADP+ <=> GDP-4-dehydro-6-deoxy-D-mannose + NADPH + H+ (R05692, EC 1.1.1.271). Catalysed by GDP-L-fucose synthase: GFUS (112967906).

GDP-L-Fuc biosynthesis, L-Fuc => GDP-L-Fuc (module M01001, complete in this genome)
(1) L-Fucose => L-Fucose 1-phosphate. ATP + L-Fucose <=> ADP + L-Fucose 1-phosphate (R03161, EC 2.7.1.52). Catalysed by fucokinase: FCSK (112976869).
(2) L-Fucose 1-phosphate => GDP-L-fucose. GTP + L-Fucose 1-phosphate <=> Diphosphate + GDP-L-fucose (R01951, EC 2.7.7.30). Catalysed by fucose-1-phosphate guanylyltransferase: FPGT (112970267).

UDP-Xyl/L-Ara biosynthesis, UDP-Glc => UDP-Xyl => UDP-L-Ala (module M00997, partly present)
(1) UDP-glucose => UDP-glucuronate. UDP-glucose + H2O + 2 NAD+ <=> UDP-glucuronate + 2 NADH + 2 H+ (R00286, EC 1.1.1.22). Catalysed by UDPglucose 6-dehydrogenase: 112967103, UGDH (112975371).
(2) UDP-glucuronate => UDP-D-xylose. UDP-glucuronate <=> UDP-D-xylose + CO2 (R01384, EC 4.1.1.35). Catalysed by UDP-glucuronate decarboxylase: UXS1 (112967184).
(3) UDP-D-xylose <=> UDP-L-arabinose. Reaction R01473. No gene is listed for this step.

Further reactions
* dTDP-glucose => dTDP-4-oxo-6-deoxy-D-glucose. dTDP-glucose <=> dTDP-4-oxo-6-deoxy-D-glucose + H2O (R06513, EC 4.2.1.46). Catalysed by dTDP-glucose 4,6-dehydratase: TGDS (112965272).
* D-Fructose 6-phosphate <=> D-Mannose 6-phosphate. D-Mannose 6-phosphate <=> D-Fructose 6-phosphate (R00772, EC 5.3.1.8). Catalysed by mannose-6-phosphate isomerase: MPI (112967222).
* N-Acetyl-alpha-D-galactosamine 1-phosphate => UDP-N-acetyl-D-galactosamine. UTP + N-Acetyl-alpha-D-galactosamine 1-phosphate <=> Diphosphate + UDP-N-acetyl-D-galactosamine (R10183, EC 2.7.7.83). Catalysed by UDP-N-acetylglucosamine/UDP-N-acetylgalactosamine diphosphorylase: UAP1L1, UAP1.
* D-Mannose 6-phosphate => 3-Deoxy-D-glycero-D-galacto-non-2-ulopyranosonate 9-phosphate. Phosphoenolpyruvate + D-Mannose 6-phosphate + H2O <=> 3-Deoxy-D-glycero-D-galacto-non-2-ulopyranosonate 9-phosphate + Orthophosphate (R11439, EC 2.5.1.132). Catalysed by sialic acid synthase: NANS.
* 3-Deoxy-D-glycero-D-galacto-non-2-ulopyranosonate => CMP-3-deoxy-D-glycero-D-galacto-non-2-ulopyranosonate. CTP + 3-Deoxy-D-glycero-D-galacto-non-2-ulopyranosonate <=> Diphosphate + CMP-3-deoxy-D-glycero-D-galacto-non-2-ulopyranosonate (R11441, EC 2.7.7.92). Catalysed by N-acylneuraminate/3-deoxy-D-glycero-D-galacto-nononate cytidylyltransferase: CMAS.
* myo-Inositol => D-Glucuronate. myo-Inositol + Oxygen <=> D-Glucuronate + H2O (R01184, EC 1.13.99.1). Catalysed by inositol oxygenase: MIOX (112968676).
* N-Acetyl-D-glucosamine => N-Acetyl-D-glucosamine 6-phosphate. ATP + N-Acetyl-D-glucosamine <=> ADP + N-Acetyl-D-glucosamine 6-phosphate (R01201, EC 2.7.1.59). Catalysed by N-acetylglucosamine kinase: NAGK (112968391).
* UDP-glucose <=> UDP-alpha-D-galactose (R00291, EC 5.1.3.2). Catalysed by UDP-glucose 4-epimerase: GALE (112964390).
* alpha-D-Glucose 6-phosphate <=> D-Fructose 6-phosphate (R13199, EC 5.3.1.9). Catalysed by glucose-6-phosphate isomerase: GPI (112962952).
* D-Fructose => D-Fructose 6-phosphate. ATP + D-Fructose <=> ADP + D-Fructose 6-phosphate (R00760, EC 2.7.1.1). Catalysed by hexokinase: HK1, 112960539, HK3, 112973663.
* D-Glucosamine => D-Glucosamine 6-phosphate. ATP + D-Glucosamine <=> ADP + D-Glucosamine 6-phosphate (R01961, EC 2.7.1.1). Catalysed by hexokinase: HK1, 112960539, HK3, 112973663.
* N-Acetyl-D-galactosamine => N-Acetyl-alpha-D-galactosamine 1-phosphate. N-Acetyl-D-galactosamine + ATP <=> N-Acetyl-alpha-D-galactosamine 1-phosphate + ADP (R08967, EC 2.7.1.157). Catalysed by N-acetylgalactosamine kinase: GALK2 (112963500).

Modules complete in this genome
* UDP-Glc biosynthesis, Glc => UDP-Glc (M00549)
* UDP-Gal biosynthesis, Gal => UDP-Gal (M00554)
* UDP-GlcNAc biosynthesis, eukaryotes, Fru-6P => UDP-GlcNAc (M00892)
* CMP-Neu5Ac/Neu5Gc biosynthesis, animals, UDP-GlcNAc => CMP-Neu5Ac => CMP-Neu5Gc (M00955)
* GDP-L-Fuc biosynthesis, GDP-Man => GDP-L-Fuc (M01016)
* UDP-GlcNAc biosynthesis, GlcNAc => UDP-GlcNAc (M01003)
* GDP-Man biosynthesis, Man => GDP-Man (M01015)
* GDP-L-Fuc biosynthesis, L-Fuc => GDP-L-Fuc (M01001)
* GDP-Man biosynthesis, Fru-6P => GDP-Man (M01000)
